One subsystem of Results_151015_negative_control_0.25_iMM904_NADcorrected_1127_FTHFLm_YPD (tlawrence3/Tasmanian-Devil), a genome-scale metabolic model of Saccharomyces cerevisiae S288C: 3 reactions and 5 genes.
The model file names no subsystems; reactions are grouped by the subsystem or pathway that their identifiers have in BiGG, VMH, KEGG or MetaCyc, so a group may be only a fragment of its pathway.

- L_Serine + 5 6 7 8 Tetrahydrofolate <-> Glycine + H2O + 5 10 Methylenetetrahydrofolate in the mitochondrion. Glycine hydroxymethyltransferase  reversible  mitochondrial (EC 2.1.2.1), encoded by SHM1.
- Glycine + H + Lipoamide <-> S_aminomethyldihydrolipoamide + CO2 in the mitochondrion. Glycine cleavage complex  lipoamide   mitochondrial (EC 1.4.4.2), encoded by GCV1 and GCV2 and GCV3 and LPD1.
- S_aminomethyldihydrolipoamide + 5 6 7 8 Tetrahydrofolate -> Dihydrolipoamide + 5 10 Methylenetetrahydrofolate + Ammonium in the mitochondrion. Glycine cleavage system  lipoamide  irreversible  mitochondrial (EC 2.1.2.10), encoded by GCV1 and GCV2 and GCV3 and LPD1.

Subsystem: Glycine, serine and threonine metabolism